One subsystem of 283166.5 (emmamglass/PATHGENN), a genome-scale metabolic model of Bartonella henselae str. Houston-1: 9 reactions and 3 genes.
The model file names no subsystems; reactions are grouped by the subsystem or pathway that their identifiers have in BiGG, VMH, KEGG or MetaCyc, so a group may be only a fragment of its pathway.
The model names genes by KEGG entries, such as bhe:BH10890. These are probably homologs, not this organism's own genes.

1. (R)-2,3-Dihydroxy-3-methylbutanoate:NADP+ oxidoreductase, EC 1.1.1.86
   NADP + 2,3-Dihydroxy-isovalerate <=> NADPH + H+ + 2-Oxo-3-hydroxyisovalerate  (cytosol)
   Genes: bhe:BH10890

2. (S)-2-Acetolactate methylmutase, EC 1.1.1.86, 5.4.99.3
   (2S)-2-hydroxy-2-methyl-3-oxobutanoate <=> 2-Oxo-3-hydroxyisovalerate  (cytosol)
   Genes: bhe:BH10890

3. (R)-2,3-Dihydroxy-3-methylpentanoate:NADP+ oxidoreductase, EC 1.1.1.86
   2,3-Dihydroxy-3-methylvalerate + NADP <=> NADPH + H+ + (R)-3-Hydroxy-3-methyl-2-oxopentanoate  (cytosol)
   Genes: bhe:BH10890

4. (S)-2-Aceto-2-hydroxybutanoate:NADP+ oxidoreductase (isomerizing), EC 1.1.1.86, 5.4.99.3
   2-Aceto-2-hydroxybutanoate <=> (R)-3-Hydroxy-3-methyl-2-oxopentanoate  (cytosol)
   Genes: bhe:BH10890

5. Acetolactate Synthase, EC 2.2.1.6
   Pyruvate + H+ + 2-Oxobutyrate <=> CO2 + 2-Aceto-2-hydroxybutanoate  (cytosol)
   Genes: bhe:BH10920

6. (S)-2-acetolactate pyruvate-lyase (carboxylating), EC 2.2.1.6, 4.1.3.18
   2 Pyruvate + H+ => CO2 + (2S)-2-hydroxy-2-methyl-3-oxobutanoate  (cytosol)
   Genes: bhe:BH10920

7. (R)-2,3-Dihydroxy-3-methylbutanoate:NADP+ oxidoreductase (isomerizing), EC 1.1.1.86
   (2S)-2-hydroxy-2-methyl-3-oxobutanoate + NADPH + H+ <=> (2R)-2,3-dihydroxy-3-methylbutanoate + NADP  (cytosol)
   Genes: bhe:BH10890

8. (R)-2,3-Dihydroxy-3-methylbutanoate hydro-lyase, EC 4.2.1.9
   (2R)-2,3-dihydroxy-3-methylbutanoate => H2O + 3-Methyl-2-oxobutanoate  (cytosol)
   Genes: bhe:BH00980

9. Dihydroxy-Acid Dehydratase, EC 4.2.1.9
   2,3-Dihydroxy-3-methylvalerate => H2O + 3MOP  (cytosol)
   Genes: bhe:BH00980

Genes: bhe:BH10890, bhe:BH10920, bhe:BH00980

Subsystem: Valine, leucine and isoleucine biosynthesis